Pathway: C5-Branched dibasic acid metabolism - Bacillus sp. OxB-1
KEGG pathway baco00660
Organism: Bacillus sp. OxB-1 (Prokaryotes > Bacteria > Bacilli > Bacillus)
Derived from the reference map by orthology, which does not show that the pathway is active here.
Class: Metabolism > Carbohydrate metabolism

Isoleucine biosynthesis, pyruvate => 2-oxobutanoate (module M00535, partly present):
1) Pyruvate => (R)-2-Methylmalate. Reaction R07399. No gene is listed for this step.
2) (R)-2-Methylmalate <=> 2-Methylmaleate. (R)-2-Methylmalate <=> 2-Methylmaleate + H2O (R03896, EC 4.2.1.35). Catalysed by 3-isopropylmalate/(R)-2-methylmalate dehydratase large subunit: OXB_1618; 3-isopropylmalate/(R)-2-methylmalate dehydratase small subunit: OXB_1619.
3) 2-Methylmaleate <=> D-erythro-3-Methylmalate. 2-Methylmaleate + H2O <=> D-erythro-3-Methylmalate (R03898, EC 4.2.1.35). Catalysed by 3-isopropylmalate/(R)-2-methylmalate dehydratase large subunit: OXB_1618; 3-isopropylmalate/(R)-2-methylmalate dehydratase small subunit: OXB_1619.
4) D-erythro-3-Methylmalate <=> 2-Oxobutanoate. 2-Oxobutanoate + CO2 + NADH + H+ <=> D-erythro-3-Methylmalate + NAD+ (R00994, EC 1.1.1.85). Catalysed by 3-isopropylmalate dehydrogenase: OXB_1617.

Further reactions:
  Pyruvate => (S)-2-Acetolactate. (S)-2-Acetolactate + CO2 <=> 2 Pyruvate (R00226, EC 2.2.1.6). Catalysed by acetolactate synthase I/II/III large subunit: OXB_0398, OXB_1613, OXB_2777, OXB_2790; acetolactate synthase I/III small subunit: OXB_1614.
  Itaconate <=> Itaconyl-CoA. ATP + Itaconate + CoA <=> ADP + Orthophosphate + Itaconyl-CoA (R02404, EC 6.2.1.5). Catalysed by succinyl-CoA synthetase alpha subunit: OXB_2030; succinyl-CoA synthetase beta subunit: OXB_2029.
